One subsystem of 397 (emmaatlls/git_repository_emma), a genome-scale metabolic model of an organism or community that the file does not name: 11 reactions and 21 genes.
The model file names no subsystems; reactions are grouped by the subsystem or pathway that their identifiers have in BiGG, VMH, KEGG or MetaCyc, so a group may be only a fragment of its pathway.

1. Methylcrotonoyl-CoA carboxylase, EC 6.4.1.4
   3-Methylbut-2-enoyl-CoA + ATP + Bicarbonate -> 3-Methylglutaconyl-CoA + ADP + H+ + Phosphate  (cytosol)
   Genes: NHOLFE_03060 and NHOLFE_03062
   KEGG R04138; MetaNetX MNXR101411

2. Methylglutaconyl-CoA hydratase, EC 4.2.1.18
   3-Methylglutaconyl-CoA + H2O <-> Hydroxymethylglutaryl CoA  (cytosol)
   Genes: NHOLFE_03061
   MetaNetX MNXR101513

3. 2-oxoisovalerate dehydrogenase (acylating; 4-methyl-2-oxopentaoate), EC 1.2.1.25
   4-Methyl-2-oxopentanoate + Coenzyme A + Nicotinamide adenine dinucleotide <-> CO2 + Isovaleryl-CoA + Nicotinamide adenine dinucleotide - reduced  (cytosol)
   Genes: (NHOLFE_05994 and NHOLFE_05995 and NHOLFE_05996) or (NHOLFE_04596 and NHOLFE_04597 and NHOLFE_04598 and NHOLFE_04599)
   Rhea 25177, 25178; KEGG R01651; MetaNetX MNXR102172

4. 2-oxoisovalerate dehydrogenase (acylating; 3-methyl-2-oxobutanoate), EC 1.2.1.25
   3-Methyl-2-oxobutanoate + Coenzyme A + Nicotinamide adenine dinucleotide -> CO2 + Isobutyryl-CoA + Nicotinamide adenine dinucleotide - reduced  (cytosol)
   Genes: (NHOLFE_05994 and NHOLFE_05995 and NHOLFE_05996) or (NHOLFE_04596 and NHOLFE_04597 and NHOLFE_04598 and NHOLFE_04599)
   Rhea 13997, 13998; KEGG R01210; MetaNetX MNXR102173

5. R02661
   Flavin adenine dinucleotide oxidized + Isobutyryl-CoA <-> 2-Methylprop-2-enoyl-CoA + Flavin adenine dinucleotide reduced  (cytosol)
   Genes: NHOLFE_05041

6. 3-hydroxyacyl-CoA dehydratase (3-hydroxyisobutyryl-CoA) (mitochondria), EC 4.2.1.17
   2-Methylprop-2-enoyl-CoA + H2O -> (S)-3-Hydroxyisobutyryl-CoA  (cytosol)
   Genes: NHOLFE_00360 or NHOLFE_02153 or NHOLFE_02634 or NHOLFE_02677 or NHOLFE_04017 or NHOLFE_05565
   Rhea 31175, 31176; KEGG R04224; MetaNetX MNXR138263

7. 2-oxoisovalerate dehydrogenase (acylating; 3-methyl-2-oxopentanoate), EC 1.2.1.25
   (S)-3-Methyl-2-oxopentanoate + Coenzyme A + Nicotinamide adenine dinucleotide -> 2-Methylbutanoyl-CoA + CO2 + Nicotinamide adenine dinucleotide - reduced  (cytosol)
   Genes: (NHOLFE_05994 and NHOLFE_05995 and NHOLFE_05996) or (NHOLFE_04596 and NHOLFE_04597 and NHOLFE_04598 and NHOLFE_04599)
   Rhea 30907, 30908; MetaNetX MNXR102174

8. 2-oxoisovalerate dehydrogenase (acylating; 3-methyl-2-oxopentanoate), EC 1.3.99.3
   2-Methylbutanoyl-CoA + Flavin adenine dinucleotide oxidized -> Trans-2-Methylbut-2-enoyl-CoA + Flavin adenine dinucleotide reduced  (cytosol)
   Genes: NHOLFE_05041
   Rhea 43780, 43781; MetaNetX MNXR95306

9. 2 Methylprop 2 enoyl CoA  2 Methylbut 2 enoyl CoA, EC 4.2.1.17
   Trans-2-Methylbut-2-enoyl-CoA + H2O -> (S)-3-Hydroxy-2-methylbutyryl-CoA  (cytosol)
   Genes: NHOLFE_00360 or NHOLFE_02153 or NHOLFE_02634 or NHOLFE_02677 or NHOLFE_03321 or NHOLFE_04017 or NHOLFE_05565
   Rhea 31119, 31120; KEGG R04204; MetaNetX MNXR97894

10. 3 hydroxyacyl CoA dehydrogenase  2 Methylacetoacetyl CoA, EC 1.1.1.178, 1.1.1.35
   (S)-3-Hydroxy-2-methylbutyryl-CoA + Nicotinamide adenine dinucleotide <-> 2-Methyl-3-acetoacetyl-CoA + H+ + Nicotinamide adenine dinucleotide - reduced  (cytosol)
   Genes: NHOLFE_04487
   Rhea 13281, 13282; KEGG R04203; MetaNetX MNXR100550

11. 2-Methylacetyl-CoA thiolase, EC 2.3.1.16, 2.3.1.9
   2-Methyl-3-acetoacetyl-CoA + Coenzyme A -> Acetyl-CoA + Propanoyl-CoA  (cytosol)
   Genes: NHOLFE_02545 or NHOLFE_05144
   Rhea 30719, 30720; KEGG R00927; MetaNetX MNXR95195

Genes: NHOLFE_05041, NHOLFE_00360, NHOLFE_02153, NHOLFE_02634, NHOLFE_02677, NHOLFE_04017, NHOLFE_05565, NHOLFE_03321, NHOLFE_04487, NHOLFE_02545, NHOLFE_05144, NHOLFE_03060, NHOLFE_03062, NHOLFE_03061, NHOLFE_05994, NHOLFE_05995, NHOLFE_05996, NHOLFE_04596, NHOLFE_04597, NHOLFE_04598, NHOLFE_04599

Subsystem: Valine, leucine and isoleucine degradation